Path2Models BMID000000140304: Polyketide sugar unit biosynthesis
Organism: Granulibacter bethesdensis (strain ATCC BAA-1260 / CGDNIH1)
4 reactions and 8 genes.
The model assigns no subsystems; reactions are grouped by the KEGG pathway of their KEGG reaction, so a group may be only a fragment of its pathway. Arrows are two-way because the pipeline did not curate directions.

reaction | equation | compartment | EC | gene rule | PMID
MNXR19172_i: dTDP-6-deoxy-L-talose:NADP+ 4-oxidoreductase | H(+) + dTDP-4-dehydro-6-deoxy-L-mannose(2-) + NADPH ⇌ NADP(+) + dTDP-6-deoxy-beta-L-mannose | intracellular | 1.1.1.133, 1.1.1.134 | GbCGDNIH1_0105 or MetaCyc_GHON_107_MONOMER | -
MNXR20325_i: dTDP-4-dehydro-6-deoxy-D-glucose 3,5-epimerase | dTDP-4-dehydro-6-deoxy-L-mannose(2-) ⇌ dTDP-4-dehydro-6-deoxy-alpha-D-glucose | intracellular | 5.1.3.13 | GbCGDNIH1_0104 or MetaCyc_GHON_106_MONOMER | -
MNXR5009_i: dTDPglucose 4,6-hydro-lyase | H2O + dTDP-4-dehydro-6-deoxy-alpha-D-glucose ⇌ dTDP-alpha-D-glucose | intracellular | 4.2.1.46 | GbCGDNIH1_0102 or MetaCyc_GHON_104_MONOMER | -
MNXR31449_i: dTTP:alpha-D-glucose-1-phosphate thymidylyltransferase | H(+) + diphosphate(3-) + dTDP-alpha-D-glucose ⇌ H(+) + dTTP(3-) + alpha-D-glucose 1-phosphate(2-) | intracellular | 2.7.7.24, 2.7.7.33 | GbCGDNIH1_0103 or MetaCyc_GHON_105_MONOMER | -

Genes: GbCGDNIH1_0105, MetaCyc_GHON_107_MONOMER, GbCGDNIH1_0104, MetaCyc_GHON_106_MONOMER, GbCGDNIH1_0102, MetaCyc_GHON_104_MONOMER, GbCGDNIH1_0103, MetaCyc_GHON_105_MONOMER